One subsystem of Mergem of Model Exported from COBRA Toolbox translated to bigg (mergem v1.1.0) (felipeg210303/Bacillus_GEMs_Paper), a genome-scale metabolic model of Bacillus subtilis subsp. subtilis str. 168: 8 reactions and 11 genes.
The model file names no subsystems; reactions are grouped by the subsystem or pathway that their identifiers have in BiGG, VMH, KEGG or MetaCyc, so a group may be only a fragment of its pathway.

- ATP|Adenosine 5'-triphosphate|atp + Dephospho-CoA|dephospho-CoA|dephospho-coa -> ADP|Adenosine 5'-diphosphate|adp + CoA|Coenzyme A|CoA-SH|CoenzymeA|coA|coenzyme a in the unknown or cytosol or extracellular. Dephospho-CoA kinase (EC 2.7.1.24), encoded by coaE.
- ATP|Adenosine 5'-triphosphate|atp + GTP|Guanosine 5'-triphosphate|gtp -> AMP|Adenosine 5'-monophosphate|Adenylic acid|Adenylate|5'-AMP|5'-Adenylic acid|5'-Adenosine monophosphate|Adenosine 5'-phosphate|amp + Guanosine 3'-diphosphate 5'-triphosphate|Guanosine 5'-triphosphate,3'-diphosphate in the unknown or cytosol or extracellular. GTP pyrophosphokinase (EC 2.7.6.5);GTP pyrophosphokinase (EC 2.7.6.5), (p)ppGpp synthetase I(BSU27600), encoded by relP or rsh.
- H2O|Water|HO-|OH-|h2o + Thiamin|Thiamine|Vitamin B1|Aneurin|Antiberiberi factor|thiamine|THI <-> 4-Amino-5-hydroxymethyl-2-methylpyrimidine|Toxopyrimidine|4-Amino-2-methyl-5-pyrimidinemethanol + 5-(2-Hydroxyethyl)-4-methylthiazole|4-Methyl-5-(2'-hydroxyethyl)-thiazole|4-Methyl-5-(2-hydroxyethyl)-thiazole|4-Methyl-5--2-hydroxyethyl-thiazole|4-methyl-5-(2-hydroxyethyl)-thiazole + H+|h+ in the unknown or cytosol or extracellular. Thiaminase II (EC 3.5.99.2), encoded by tenA.
- ATP|Adenosine 5'-triphosphate|atp + H+|h+ + Lipoate|Lipoic acid|alpha-Lipoic acid|Thioctic acid -> Lipoyl-AMP + Pyrophosphate|Pyrophosphoric acid|Diphosphate|PPi|diphosphate|pyrophosphate in the unknown or cytosol or extracellular. Lipoate-protein ligase A, encoded by lipM.
- 2-Amino-4-hydroxy-6-hydroxymethyl-7,8-dihydropteridine|2-amino-4-hydroxy-6-hydroxymethyl-7,8-dihydropteridine|2-Amino-4-hydroxy-6-hydroxymethyl-7-8-dihydropteridine|6-hydroxymethyl dihydropterin + ATP|Adenosine 5'-triphosphate|atp -> 2-Amino-7,8-dihydro-4-hydroxy-6-(diphosphooxymethyl)pteridine|2-Amino-4-hydroxy-6-hydroxymethyl-7,8-dihydropteridine diphosphate|7,8-Dihydropterin pyrophosphate|2-amino-4-hydroxy-6-hydroxymethyl-7,8-dihydropteridine diphosphate|2-Amino-4-hydroxy-6-hydroxymethyl-7-8-dihydropteridinediphosphate|6-hydroxymethyl-dihydropterin pyrophosphate + AMP|Adenosine 5'-monophosphate|Adenylic acid|Adenylate|5'-AMP|5'-Adenylic acid|5'-Adenosine monophosphate|Adenosine 5'-phosphate|amp in the unknown or cytosol or extracellular. 2-amino-4-hydroxy-6-hydroxymethyldihydropteridine pyrophosphokinase (EC 2.7.6.3), encoded by folK.
- 2-Amino-4-hydroxy-6-(erythro-1,2,3-trihydroxypropyl)dihydropteridine triphosphate|6-(L-erythro-1,2-Dihydroxypropyl 3-triphosphate)-7,8-dihydropterin|6-[(1S,2R)-1,2-Dihydroxy-3-triphosphooxypropyl]-7,8-dihydropterin|2-amino-4-hydroxy-6-(erythro-1,2,3-trihydroxypropyl)dihydropteridine triphosphate|2-Amino-4-hydroxy-6--erythro-1-2-3-trihydroxypropyldihydropteridinetriphosphate|7,8-Dihydroneopterin 3'-triphosphate + 3 H2O|Water|HO-|OH-|h2o -> 2-Amino-4-hydroxy-6-(D-erythro-1,2,3-trihydroxypropyl)-7,8- dihydropteridine|Dihydroneopterin|2-Amino-4-hydroxy-6-(D-erythro-1,2,3-trihydroxypropyl)-7,8-dihydropteridine|2-amino-4-hydroxy-6-(erythro-1,2,3-trihydroxypropyl)dihydropteridine|dihydro-neo-pterin + 3 H+|h+ + 3 Orthophosphate|Phosphate|Phosphoric acid|Orthophosphoric acid|phosphate|pi in the unknown or cytosol or extracellular. Alkaline phosphatase (EC 3.1.3.1), encoded by phoB or phoA.
- Nicotinate D-ribonucleoside + Orthophosphate|Phosphate|Phosphoric acid|Orthophosphoric acid|phosphate|pi <-> Nicotinate|Nicotinic acid|Niacin|3-Pyridinecarboxylic acid|nicotinate + alpha-D-Ribose 1-phosphate|Ribose 1-phosphate|D-Ribose 1-phosphate|alpha-D-Ribose1-phosphate|D-ribose-1-phosphate|D-ribose 1-phosphate in the unknown or cytosol or extracellular. Purine nucleoside phosphorylase (EC 2.4.2.1), encoded by pupG or deoD.
- H2O|Water|HO-|OH-|h2o + O-Phospho-4-hydroxy-L-threonine|4-(Phosphonooxy)-threonine|4-(Phosphonooxy)-L-threonine -> 4-Hydroxy-L-threonine + Orthophosphate|Phosphate|Phosphoric acid|Orthophosphoric acid|phosphate|pi in the unknown or cytosol or extracellular. O-Phospho-4-hydroxy-L-threoninephospho-lyase(addingwater), encoded by thrC.

Subsystem: Cofactor and Prosthetic Group Metabolism